Cardiolipin Biosynthesis CL(8:0/18:2(9Z,11Z)/21:0/i-22:0) (SMP0701857)

Organism: Rattus norvegicus
Category: Metabolite Pathway / Metabolic
Propagated by homology from SMP0241870

Description:
Cardiolipin (CL) is an important component of the inner mitochondrial membrane where it constitutes about 20% of the total lipid composition. It is essential for the optimal function of numerous enzymes that are involved in mitochondrial energy metabolism (Wikipedia). Cardiolipin biosynthesis occurs mainly in the mitochondria, but there also exists an alternative synthesis route for CDP-diacylglycerol that takes place in the endoplasmic reticulum. This second route may supplement this pathway. All membrane-localized enzymes are coloured dark green in the image. First, dihydroxyacetone phosphate (or glycerone phosphate) from glycolysis is used by the cytosolic enzyme glycerol-3-phosphate dehydrogenase [NAD(+)] to synthesize sn-glycerol 3-phosphate. Second, the mitochondrial outer membrane enzyme glycerol-3-phosphate acyltransferase esterifies an acyl-group to the sn-1 position of sn-glycerol 3-phosphate to form 1-acyl-sn-glycerol 3-phosphate (lysophosphatidic acid or LPA). Third, the enzyme 1-acyl-sn-glycerol-3-phosphate acyltransferase converts LPA into phosphatidic acid (PA or 1,2-diacyl-sn-glycerol 3-phosphate) by esterifying an acyl-group to the sn-2 position of the glycerol backbone. PA is then transferred to the inner mitochondrial membrane to continue cardiolipin synthesis. Fourth, magnesium-dependent phosphatidate cytidylyltransferase catalyzes the conversion of PA into CDP-diacylglycerol. Fifth, CDP-diacylglycerol--glycerol-3-phosphate 3-phosphatidyltransferase synthesizes phosphatidylglycerophosphate (PGP). Sixth, phosphatidylglycerophosphatase and protein-tyrosine phosphatase dephosphorylates PGP to form phosphatidylglycerol (PG). Last, cardiolipin synthase catalyzes the synthesis of cardiolipin by transferring a phosphatidyl group from a second CDP-diacylglycerol to PG. It requires a divalent metal cation cofactor.

References:
PMID 15057822, PMID 22673903, PMID 15489334, PMID 15632090